Pathway: Oxidative phosphorylation - Alteromonas macleodii Black Sea 11
KEGG pathway amk00190
Organism: Alteromonas macleodii Black Sea 11 (Prokaryotes > Bacteria > other Gammaproteobacteria > Alteromonas)
Genes are placed on KEGG's reference pathway by orthology. The organism may not use every step.
Class: Metabolism > Energy metabolism

[Reactions]
  Succinate + Quinone => Fumarate + Hydroquinone. Quinone + Succinate <=> Hydroquinone + Fumarate (R02164, EC 1.3.5.1). Catalysed by succinate dehydrogenase flavoprotein subunit: sdhA (AMBLS11_08900); succinate dehydrogenase iron-sulfur subunit: AMBLS11_08905; succinate dehydrogenase cytochrome b subunit: AMBLS11_08890; succinate dehydrogenase membrane anchor subunit: AMBLS11_08895.

[Other genes on the map]
  AMBLS11_17720: respiratory NADH dehydrogenase II [K03885; EC 1.6.5.9]
  AMBLS11_03525: Ubiquinol-cytochrome C reductase iron-sulfur subunit [K00411; EC 7.1.1.8]
  AMBLS11_03530: ubiquinol-cytochrome c reductase, cytochrome B [K00412]
  AMBLS11_03535: cytochrome c1 [K00413]
  AMBLS11_17920: protoheme IX farnesyltransferase [K02257; EC 2.5.1.141]
  AMBLS11_18600: protoheme IX farnesyltransferase [K02257; EC 2.5.1.141]
  AMBLS11_17925: cytochrome o ubiquinol oxidase protein (Ubiquinol oxidase chain D) [K02300]
  AMBLS11_18625: Cytochrome c oxidase subunit III [K02276; EC 7.1.1.9]
  AMBLS11_18635: cytochrome c oxidase subunit I [K02274; EC 7.1.1.9]
  AMBLS11_18640: Cytochrome c oxidase, subunit II [K02275; EC 7.1.1.9]
  AMBLS11_18630: cytochrome C oxidase assembly protein [K02258]
  AMBLS11_18605: cytochrome oxidase assembly [K02259; EC 1.17.99.9]
  AMBLS11_09510: cbb3-type cytochrome c oxidase subunit I [K00404; EC 7.1.1.9]
  AMBLS11_09515: cbb3-type cytochrome c oxidase subunit II [K00405]
  AMBLS11_09520: cytochrome c oxidase subunit CcoQ [K00407]
  AMBLS11_09525: cytochrome c oxidase, cbb3-type subunit III [K00406]
  AMBLS11_17930: cytochrome o ubiquinol oxidase subunit III [K02299]
  AMBLS11_17935: cytochrome-c oxidase [K02298; EC 7.1.1.3]
  AMBLS11_17940: Ubiquinol oxidase polypeptide II [K02297; EC 7.1.1.3]
  AMBLS11_16535: quinol oxidase subunit I [K00425; EC 7.1.1.7]
  AMBLS11_17560: putative cytochrome d ubiquinol oxidase, subunit I [K00425; EC 7.1.1.7]
  AMBLS11_16540: quinol oxidase subunit II [K00426; EC 7.1.1.7]
  AMBLS11_17555: cytochrome D ubiquinol oxidase subunit II [K00426; EC 7.1.1.7]
  AMBLS11_17550: cyd operon protein YbgTEB3 [K00424; EC 7.1.1.7]
  AMBLS11_18940: F0F1 ATP synthase subunit alpha [K02111; EC 7.1.2.2, 7.2.2.1]
  AMBLS11_18930: F0F1 ATP synthase subunit beta [K02112; EC 7.1.2.2, 7.2.2.1]
  AMBLS11_18935: F0F1 ATP synthase subunit gamma [K02115]
  AMBLS11_18945: ATP synthase F1 subunit delta [K02113]
  AMBLS11_18925: F0F1 ATP synthase subunit epsilon [K02114]
  AMBLS11_18960: F0F1 ATP synthase subunit A [K02108]
  AMBLS11_18950: F0F1 ATP synthase subunit B [K02109]
  AMBLS11_18955: F0F1 ATP synthase subunit C [K02110]
  AMBLS11_00845: inorganic pyrophosphatase [K01507; EC 3.6.1.1]
  AMBLS11_03845: polyphosphate kinase [K00937; EC 2.7.4.1]

[Modules complete in this genome]
  Cytochrome c oxidase, cbb3-type (M00156)
  Cytochrome bd ubiquinol oxidase (M00153)
  Succinate dehydrogenase, prokaryotes (M00149)
  Cytochrome bc1 complex respiratory unit (M00151)
  Cytochrome c oxidase, prokaryotes (M00155)
  Cytochrome o ubiquinol oxidase (M00417)
  F-type ATPase, prokaryotes and chloroplasts (M00157)
